Galactose metabolism in an organism or community that the file does not name
Subsystem of FNEF8-bin_7_model_KBase_model (celawson87/reverseEcology), a genome-scale metabolic model of an organism or community that the file does not name. It holds 9 reactions and 11 genes.
The model file names no subsystems; reactions are grouped by the subsystem or pathway that their identifiers have in BiGG, VMH, KEGG or MetaCyc, so a group may be only a fragment of its pathway.

reaction | equation | compartment | EC | gene rule | PMID
rxn02314_c0: ATP:D-tagatose-6-phosphate 1-phosphotransferase | ATP + D-Tagatose 6-phosphate ⇌ ADP + H+ + D-Tagatose 1,6-biphosphate | cytosol_0 | 2.7.1.11, 2.7.1.144, 2.7.1.56 | FNEF8-bin_7.genome.CDS.2843 or FNEF8-bin_7.genome.CDS.2808 | -
rxn00787_c0: D tagatose 1 6 bisphosphate D glyceraldehyde 3 phosphate lyase glycerone phosphate forming | D-Tagatose 1,6-biphosphate ⇌ Glycerone-phosphate + Glyceraldehyde3-phosphate | cytosol_0 | 4.1.2.40 | FNEF8-bin_7.genome.CDS.2283 | -
rxn00214_c0: UDPglucose 4-epimerase | UDP-glucose ⇌ UDP-galactose | cytosol_0 | 5.1.3.2 | FNEF8-bin_7.genome.CDS.3460 or FNEF8-bin_7.genome.CDS.2566 or FNEF8-bin_7.genome.CDS.3280 or FNEF8-bin_7.genome.CDS.2071 or FNEF8-bin_7.genome.CDS.3995 | -
rxn00355_c0: UTP alpha D galactose 1 phosphate uridylyltransferase | UTP + D-Galactose 1-phosphate ⇌ PPi + UDP-galactose | cytosol_0 | 2.7.7.10 | FNEF8-bin_7.genome.CDS.2392 | -
rxn02596_c0: a-galactosidase (stachyose) | H2O + Stachyose → Galactose + Melitose | cytosol_0 | 3.2.1.22 | FNEF8-bin_7.genome.CDS.2841 or FNEF8-bin_7.genome.CDS.2810 | -
rxn00817_c0: melibiose galactohydrolase | H2O + Melibiose ⇌ D-Glucose + Galactose | cytosol_0 | 3.2.1.22 | FNEF8-bin_7.genome.CDS.2810 or FNEF8-bin_7.genome.CDS.2841 | -
rxn00808_c0: ATP:D-galactose 1-phosphotransferase | ATP + Galactose ⇌ ADP + H+ + D-Galactose 1-phosphate | cytosol_0 | 2.7.1.6 | FNEF8-bin_7.genome.CDS.2843 or FNEF8-bin_7.genome.CDS.2808 | -
rxn00818_c0: Raffinose galactohydrolase | H2O + Melitose → Sucrose + Galactose | cytosol_0 | 3.2.1.22 | FNEF8-bin_7.genome.CDS.2841 or FNEF8-bin_7.genome.CDS.2810 | -
rxn03838_c0: rxn03838 | H2O + Manninotriose → Galactose + Melibiose | cytosol_0 | 3.2.1.22 | FNEF8-bin_7.genome.CDS.2841 or FNEF8-bin_7.genome.CDS.2810 | -